Glycine, serine, alanine, and threonine metabolism in Campylobacter jejuni subsp jejuni LMG 23264
Subsystem of AGORA2 Campylobacter jejuni subsp jejuni LMG 23264, a genome-scale metabolic model of Campylobacter jejuni subsp jejuni LMG 23264, version 2.01. It holds 13 reactions and 16 genes.

- 3,4-Dihydroxypyridine + O-Acetyl-L-serine ⇌ 3-(3,4-Dihydroxypyridin-1-yl)-L-alanine + Acetate + 2 H+ in the cytosol. O3-Acetyl-L-serine acetate-lyase (adding 3,4-dihydroxypyridin-1-yl), encoded by WP_002875134.1 or CJE110_RS00885.
- L-aspartate + ATP → 4-Phospho-L-aspartate + ADP in the cytosol. aspartate kinase, irreversible, encoded by 889243.3.1344.peg.
- L-Aspartate 4-semialdehyde + NADP+ + phosphate ⇌ 4-Phospho-L-aspartate + H+ + NADPH in the cytosol. aspartate-semialdehyde dehydrogenase (EC 1.2.1.11), encoded by 889243.3.1386_2.peg.
- Choline + NAD+ → betaine aldehyde + H+ + NADH in the cytosol. choline dehydrogenase (EC 1.1.1.-, 1.1.1.1), encoded by WP_002864264.1 or CJE110_RS03230.
- S-Aminomethyldihydrolipoylprotein + 5,6,7,8-Tetrahydrofolate → Dihydrolipolprotein + 5,10-Methylenetetrahydrofolate + Ammonium in the cytosol. glycine cleavage complex (EC 2.1.2.10), encoded by CJE110_RS08385 or WP_002851620.1.
- L-serine + 5,6,7,8-Tetrahydrofolate ⇌ Glycine + H2O + 5,10-Methylenetetrahydrofolate in the cytosol. Glycine Hydroxymethyltransferase, Reversible (EC 2.1.2.1), encoded by 889243.3.683.peg.
- L-homoserine + NAD+ ⇌ L-Aspartate 4-semialdehyde + H+ + NADH in the cytosol. homoserine dehydrogenase (NADH) (EC 1.1.1.3), encoded by 889243.3.432.peg.
- L-homoserine + NADP+ ⇌ L-Aspartate 4-semialdehyde + H+ + NADPH in the cytosol. homoserine dehydrogenase (NADPH) (EC 1.1.1.3), encoded by 889243.3.432.peg.
- ATP + L-homoserine → ADP + H+ + O-phosphonato-L-homoserine(2-) in the cytosol. homoserine kinase (EC 2.7.1.39), encoded by 889243.3.1631_6.peg.
- H2O + O-phosphonato-L-homoserine(2-) → phosphate + L-threonine in the cytosol. Threonine Synthase (EC 4.2.3.1), encoded by 889243.3.1693.peg.
- L-threonine → 2-Oxobutanoate + Ammonium in the cytosol. L-Threonine Deaminase (EC 4.3.1.19), encoded by 889243.3.993_1.peg.
- 3-phosphonatooxypyruvate(3-) + L-glutamate → 2-Oxoglutarate + O-Phospho-L-serine in the cytosol. Phosphoserine Transaminase (EC 2.6.1.52), encoded by 889243.3.1128_2.peg.
- H2O + O-Phospho-L-serine → phosphate + L-serine in the cytosol. Phosphoserine Phosphatase (L-Serine) (EC 3.1.3.3), encoded by 889243.3.1468_4.peg or 889243.3.83_4.peg.

Genes: WP_002875134.1, CJE110_RS00885, 889243.3.1386_2.peg, 889243.3.1344.peg, WP_002864264.1, CJE110_RS03230, CJE110_RS08385, WP_002851620.1, 889243.3.683.peg, 889243.3.432.peg, 889243.3.1631_6.peg, 889243.3.1128_2.peg, 889243.3.1468_4.peg, 889243.3.83_4.peg, 889243.3.993_1.peg, 889243.3.1693.peg